AGORA2 Kocuria rhizophila DC2201: Lysine metabolism
Organism: Kocuria rhizophila DC2201
9 reactions and 10 genes.
Reactions are grouped by the subsystem they have in other AGORA2 strains.

- L-3-Aminobutyryl-CoA + H+ -> crotonoyl-CoA(4-) + Ammonium in the cytoplasm. 3-aminobutyryl-CoA ammonia-lyase (EC 4.3.1.14), encoded by g.1142.peg.1798.
- L-Aspartate 4-semialdehyde + Pyruvate <-> 4-hydroxy-tetrahydrodipicolinate + H2O + H+ in the cytoplasm. 4-hydroxy-tetrahydrodipicolinate synthase, encoded by 378753.5.1207.peg or 378753.5.1587.peg.
- 4-hydroxy-tetrahydrodipicolinate + H+ + NADH <-> H2O + NAD+ + 2,3,4,5-Tetrahydrodipicolinate in the cytoplasm. 4-hydroxy-tetrahydrodipicolinate reductase, encoded by 378753.5.1589.peg.
- H2O + Succinyl-CoA + 2,3,4,5-Tetrahydrodipicolinate -> CoA + N-Succinyl-2-L-amino-6-oxoheptanedioate in the cytoplasm. tetrahydrodipicolinate succinylase (EC 2.3.1.117), encoded by 378753.5.803.peg.
- 2-Oxoglutarate + N-Succinyl-LL-2,6-diaminoheptanedioate <-> L-glutamate + N-Succinyl-2-L-amino-6-oxoheptanedioate in the cytoplasm. succinyldiaminopimelate transaminase (EC 2.6.1.17), encoded by 378753.5.799_10.peg.
- N2-Acetyl-L-aminoadipyl-delta-phosphate + NADPH -> N2-Acetyl-L-aminoadipate semialdehyde + NADP+ + phosphate in the cytoplasm. Lysine biosynthesis AAA pathway 2/AcetylCoA to Lysine, encoded by g.1142.peg.1620.
- H2O + N6-Acetyl-LL-2,6-diaminoheptanedioate <-> LL-2,6-Diaminoheptanedioate + Acetate in the cytoplasm. N-acetyl-L,L-diaminopimelate deacetylase (EC 3.5.1.47), encoded by 378753.5.1575_17.peg.
- meso-2,6-Diaminoheptanedioate + H+ -> CO2 + L-lysine in the cytoplasm. diaminopimelate decarboxylase (EC 4.1.1.20), encoded by 378753.5.198_21.peg.
- H2O + N-Succinyl-LL-2,6-diaminoheptanedioate -> LL-2,6-Diaminoheptanedioate + Succinate in the cytoplasm. succinyl-diaminopimelate desuccinylase (EC 3.5.1.18), encoded by 378753.5.804.peg.

Genes: g.1142.peg.1798, 378753.5.1589.peg, 378753.5.1207.peg, 378753.5.1587.peg, g.1142.peg.1620, 378753.5.1575_17.peg, 378753.5.198_21.peg, 378753.5.804.peg, 378753.5.799_10.peg, 378753.5.803.peg